De Novo Triacylglycerol Biosynthesis TG(18:1(11Z)/24:0/24:1(15Z)) (SMP0075124, PW076140)

Organism: Bos taurus
Category: Metabolic

Description:
A triglyceride (TG, triacylglycerol, TAG, or triacylglyceride) is an ester derived from glycerol and three fatty acids. Triglycerides are the main constituents of body fat in humans and other animals, as well as vegetable fat. They are also present in the blood to enable the bidirectional transference of adipose fat and blood glucose from the liver, and are a major component of human skin oils (Wikipedia). De novo biosynthesis of triglycerides is also known as the phosphatidic acid pathway, and it is mainly associated with the liver and adipose tissue. All membrane-localized enzymes are coloured dark green in the image. First, dihydroxyacetone phosphate (or glycerone phosphate) from glycolysis is used by the cytosolic enzyme glycerol-3-phosphate dehydrogenase [NAD(+)] to synthesize sn-glycerol 3-phosphate. Second, the mitochondrial outer membrane enzyme glycerol-3-phosphate acyltransferase esterifies an acyl-group to the sn-1 position of sn-glycerol 3-phosphate to form 1-acyl-sn-glycerol 3-phosphate (lysophosphatidic acid or LPA). The next three steps are localized to the endoplasmic reticulum membrane. The enzyme 1-acyl-sn-glycerol-3-phosphate acyltransferase converts LPA into phosphatidic acid (1,2-diacyl-sn-glycerol 3-phosphate) by esterifying an acyl-group to the sn-2 position of the glycerol backbone. Next, magnesium-dependent phosphatidate phosphatase catalyzes the conversion of phosphatidic acid into diacylglycerol. Last, the enzyme diacylglycerol O-acyltransferase synthesizes triacylglycerol from diacylglycerol and a fatty acyl-CoA.

Proteins:
Glycerol-3-phosphate dehydrogenase [NAD(+)], cytoplasmic (GPD1, Q5EA88); Dihydroxyacetone phosphate acyltransferase (GNPAT, A4IF87); Lipin 1 (LPIN1, E1BPE8); Diacylglycerol O-acyltransferase 1 (DGAT1, Q8MK44); 1-acyl-sn-glycerol-3-phosphate acyltransferase alpha (AGPAT1, Q95JH2)

Metabolites:
Coenzyme A; DG(18:1(11Z)/24:0/0:0); Dihydroxyacetone phosphate; Glycerol 3-phosphate; Hydrogen Ion; LPA(18:1(11Z)/0:0); NAD; NADH; Nervonoyl-CoA; PA(18:1(11Z)/24:0); Phosphate; TG(18:1(11Z)/24:0/24:1(15Z)); Tetracosanoyl-CoA; Water; cis-Vaccenoyl-CoA

Steps:
1. NADH + Dihydroxyacetone phosphate + Hydrogen Ion => NAD + Glycerol 3-phosphate; catalyst: Glycerol-3-phosphate dehydrogenase [NAD(+)], cytoplasmic (GPD1)
2. Glycerol 3-phosphate + cis-Vaccenoyl-CoA => Coenzyme A + LPA(18:1(11Z)/0:0); catalyst: Dihydroxyacetone phosphate acyltransferase (GNPAT)
3. Transport: LPA(18:1(11Z)/0:0) [Mitochondrial Outer Membrane] => LPA(18:1(11Z)/0:0) [Endoplasmic Reticulum Membrane]
4. Tetracosanoyl-CoA + LPA(18:1(11Z)/0:0) => Coenzyme A + PA(18:1(11Z)/24:0); catalyst: 1-acyl-sn-glycerol-3-phosphate acyltransferase alpha (AGPAT1)
5. Water + PA(18:1(11Z)/24:0) => DG(18:1(11Z)/24:0/0:0) + Phosphate; catalyst: Lipin 1 (LPIN1)
6. Nervonoyl-CoA + DG(18:1(11Z)/24:0/0:0) => Coenzyme A + TG(18:1(11Z)/24:0/24:1(15Z)); catalyst: Diacylglycerol O-acyltransferase 1 (DGAT1)

Linked pathways:
Glycolysis via Dihydroxyacetone phosphate